A KEGG organism pathway
Organism: Strigops habroptila (Kakapo) (Eukaryotes > Animals > Birds > Psittaciformes)
Derived from the reference map by orthology, which does not show that the pathway is active here.

[Reaction sequence 1 (genes listed for only part of it)]
1. UDP-N-acetyl-alpha-D-glucosamine => N-Acetyl-D-mannosamine. UDP-N-acetyl-alpha-D-glucosamine + H2O <=> N-Acetyl-D-mannosamine + UDP (R00414, EC 3.2.1.183). Catalysed by bifunctional UDP-N-acetylglucosamine 2-epimerase / N-acetylmannosamine kinase: GNE (115601190).
2. N-Acetyl-D-mannosamine => N-Acetyl-D-mannosamine 6-phosphate. ATP + N-Acetyl-D-mannosamine <=> ADP + N-Acetyl-D-mannosamine 6-phosphate (R02705, EC 2.7.1.60). Catalysed by bifunctional UDP-N-acetylglucosamine 2-epimerase / N-acetylmannosamine kinase: GNE.
3. N-Acetyl-D-mannosamine 6-phosphate => N-Acetylneuraminate 9-phosphate. N-Acetylneuraminate 9-phosphate + Orthophosphate <=> N-Acetyl-D-mannosamine 6-phosphate + Phosphoenolpyruvate + H2O (R04435, EC 2.5.1.56, 2.5.1.57). Catalysed by sialic acid synthase: NANS (115601192).
4. N-Acetylneuraminate 9-phosphate => N-Acetylneuraminate. N-Acetylneuraminate 9-phosphate + H2O <=> N-Acetylneuraminate + Orthophosphate (R01805, EC 3.1.3.29). Catalysed by N-acylneuraminate-9-phosphatase: NANP (115613972).
5. N-Acetylneuraminate <=> CMP-N-acetylneuraminate. CTP + N-Acetylneuraminate <=> Diphosphate + CMP-N-acetylneuraminate (R01117, EC 2.7.7.43). Catalysed by N-acylneuraminate/3-deoxy-D-glycero-D-galacto-nononate cytidylyltransferase: CMAS (115605563).
6. CMP-N-acetylneuraminate <=> CMP-N-glycoloylneuraminate. Reaction R01115. No gene is listed for this step.

[Reaction sequence 2]
1. D-Fructose 6-phosphate => D-Glucosamine 6-phosphate. L-Glutamine + D-Fructose 6-phosphate <=> L-Glutamate + D-Glucosamine 6-phosphate (R00768, EC 2.6.1.16). Catalysed by glutamine---fructose-6-phosphate transaminase (isomerizing): GFPT2 (115615623), GFPT1 (115618382).
2. D-Glucosamine 6-phosphate => N-Acetyl-D-glucosamine 6-phosphate. Acetyl-CoA + D-Glucosamine 6-phosphate <=> CoA + N-Acetyl-D-glucosamine 6-phosphate (R02058, EC 2.3.1.4). Catalysed by glucosamine-phosphate N-acetyltransferase: GNPNAT1 (115607489).
3. N-Acetyl-D-glucosamine 6-phosphate <=> N-Acetyl-alpha-D-glucosamine 1-phosphate (R08193, EC 5.4.2.3). Catalysed by phosphoacetylglucosamine mutase: PGM3 (115609281).
4. N-Acetyl-alpha-D-glucosamine 1-phosphate => UDP-N-acetyl-alpha-D-glucosamine. UTP + N-Acetyl-alpha-D-glucosamine 1-phosphate <=> Diphosphate + UDP-N-acetyl-alpha-D-glucosamine (R00416, EC 2.7.7.23). Catalysed by UDP-N-acetylglucosamine/UDP-N-acetylgalactosamine diphosphorylase: UAP1 (115611824), UAP1L1 (115617099).

[Reaction sequence 3]
1. alpha-D-Glucose => alpha-D-Glucose 6-phosphate. ATP + alpha-D-Glucose <=> ADP + alpha-D-Glucose 6-phosphate (R01786, EC 2.7.1.1, 2.7.1.2). Catalysed by hexokinase: 115608335, 115608733, HK3 (115615583), 115618370; glucokinase: GCK (115618479).
2. alpha-D-Glucose 6-phosphate => D-Glucose 1-phosphate. D-Glucose 1-phosphate <=> alpha-D-Glucose 6-phosphate (R00959, EC 5.4.2.2). Catalysed by phosphoglucomutase: PGM1 (115611394); phosphoglucomutase / phosphopentomutase: PGM2 (115610701).
3. D-Glucose 1-phosphate => UDP-glucose. UTP + D-Glucose 1-phosphate <=> Diphosphate + UDP-glucose (R00289, EC 2.7.7.9). Catalysed by UTP--glucose-1-phosphate uridylyltransferase: UGP2 (115609218).

[Reaction sequence 4]
1. D-Mannose => D-Mannose 6-phosphate. ATP + D-Mannose <=> ADP + D-Mannose 6-phosphate (R01326, EC 2.7.1.1). Catalysed by hexokinase: 115608335, 115608733, HK3, 115618370.
2. D-Mannose 6-phosphate <=> D-Mannose 1-phosphate (R01818, EC 5.4.2.8). Catalysed by phosphomannomutase: PMM1 (115605030), PMM2 (115606017).
3. D-Mannose 1-phosphate => GDP-mannose. GTP + D-Mannose 1-phosphate <=> Diphosphate + GDP-mannose (R00885, EC 2.7.7.13). Catalysed by mannose-1-phosphate guanylyltransferase: GMPPA (115608294), GMPPB (115614524).

[Reaction sequence 5]
1. alpha-D-Galactose => alpha-D-Galactose 1-phosphate. ATP + alpha-D-Galactose <=> ADP + alpha-D-Galactose 1-phosphate (R01092, EC 2.7.1.6). Catalysed by galactokinase: GALK1 (115616546).
2. alpha-D-Galactose 1-phosphate => UDP-alpha-D-galactose. UDP-glucose + alpha-D-Galactose 1-phosphate <=> D-Glucose 1-phosphate + UDP-alpha-D-galactose (R00955, EC 2.7.7.12). Catalysed by UDPglucose--hexose-1-phosphate uridylyltransferase: GALT (115619522).

[Reaction sequence 6]
1. GDP-mannose => GDP-4-dehydro-6-deoxy-D-mannose. GDP-mannose <=> GDP-4-dehydro-6-deoxy-D-mannose + H2O (R00888, EC 4.2.1.47). Catalysed by GDPmannose 4,6-dehydratase: GMDS (115608112).
2. GDP-4-dehydro-6-deoxy-D-mannose => GDP-L-fucose. GDP-L-fucose + NADP+ <=> GDP-4-dehydro-6-deoxy-D-mannose + NADPH + H+ (R05692, EC 1.1.1.271). Catalysed by GDP-L-fucose synthase: GFUS (115613890).

[Reaction sequence 7]
1. L-Fucose => L-Fucose 1-phosphate. ATP + L-Fucose <=> ADP + L-Fucose 1-phosphate (R03161, EC 2.7.1.52). Catalysed by fucokinase: FCSK (115619585).
2. L-Fucose 1-phosphate => GDP-L-fucose. GTP + L-Fucose 1-phosphate <=> Diphosphate + GDP-L-fucose (R01951, EC 2.7.7.30). Catalysed by fucose-1-phosphate guanylyltransferase: FPGT (115611964).

[Reaction sequence 8 (genes listed for only part of it)]
1. UDP-glucose => UDP-glucuronate. UDP-glucose + H2O + 2 NAD+ <=> UDP-glucuronate + 2 NADH + 2 H+ (R00286, EC 1.1.1.22). Catalysed by UDPglucose 6-dehydrogenase: UGDH (115611059).
2. UDP-glucuronate => UDP-D-xylose. UDP-glucuronate <=> UDP-D-xylose + CO2 (R01384, EC 4.1.1.35). Catalysed by UDP-glucuronate decarboxylase: UXS1 (115604016).
3. UDP-D-xylose <=> UDP-L-arabinose. Reaction R01473. No gene is listed for this step.

[Further reactions]
- dTDP-glucose => dTDP-4-oxo-6-deoxy-D-glucose. dTDP-glucose <=> dTDP-4-oxo-6-deoxy-D-glucose + H2O (R06513, EC 4.2.1.46). Catalysed by dTDP-glucose 4,6-dehydratase: TGDS (115604187).
- D-Fructose 6-phosphate <=> D-Mannose 6-phosphate. D-Mannose 6-phosphate <=> D-Fructose 6-phosphate (R00772, EC 5.3.1.8). Catalysed by mannose-6-phosphate isomerase: MPI (115613227).
- N-Acetyl-alpha-D-galactosamine 1-phosphate => UDP-N-acetyl-D-galactosamine. UTP + N-Acetyl-alpha-D-galactosamine 1-phosphate <=> Diphosphate + UDP-N-acetyl-D-galactosamine (R10183, EC 2.7.7.83). Catalysed by UDP-N-acetylglucosamine/UDP-N-acetylgalactosamine diphosphorylase: UAP1, UAP1L1.
- D-Mannose 6-phosphate => 3-Deoxy-D-glycero-D-galacto-non-2-ulopyranosonate 9-phosphate. Phosphoenolpyruvate + D-Mannose 6-phosphate + H2O <=> 3-Deoxy-D-glycero-D-galacto-non-2-ulopyranosonate 9-phosphate + Orthophosphate (R11439, EC 2.5.1.132). Catalysed by sialic acid synthase: NANS.
- 3-Deoxy-D-glycero-D-galacto-non-2-ulopyranosonate => CMP-3-deoxy-D-glycero-D-galacto-non-2-ulopyranosonate. CTP + 3-Deoxy-D-glycero-D-galacto-non-2-ulopyranosonate <=> Diphosphate + CMP-3-deoxy-D-glycero-D-galacto-non-2-ulopyranosonate (R11441, EC 2.7.7.92). Catalysed by N-acylneuraminate/3-deoxy-D-glycero-D-galacto-nononate cytidylyltransferase: CMAS.
- myo-Inositol => D-Glucuronate. myo-Inositol + Oxygen <=> D-Glucuronate + H2O (R01184, EC 1.13.99.1). Catalysed by inositol oxygenase: MIOX (115601747).
- N-Acetyl-D-glucosamine => N-Acetyl-D-glucosamine 6-phosphate. ATP + N-Acetyl-D-glucosamine <=> ADP + N-Acetyl-D-glucosamine 6-phosphate (R01201, EC 2.7.1.59). Catalysed by N-acetylglucosamine kinase: NAGK (115610593).
- UDP-glucose <=> UDP-alpha-D-galactose (R00291, EC 5.1.3.2). Catalysed by UDP-glucose 4-epimerase: GALE (115616138).
- alpha-D-Glucose 6-phosphate <=> D-Fructose 6-phosphate (R13199, EC 5.3.1.9). Catalysed by glucose-6-phosphate isomerase: 115619243, GPI (115619747).
- D-Fructose => D-Fructose 6-phosphate. ATP + D-Fructose <=> ADP + D-Fructose 6-phosphate (R00760, EC 2.7.1.1). Catalysed by hexokinase: 115608335, 115608733, HK3, 115618370.
- D-Glucosamine => D-Glucosamine 6-phosphate. ATP + D-Glucosamine <=> ADP + D-Glucosamine 6-phosphate (R01961, EC 2.7.1.1). Catalysed by hexokinase: 115608335, 115608733, HK3, 115618370.
- N-Acetyl-D-galactosamine => N-Acetyl-alpha-D-galactosamine 1-phosphate. N-Acetyl-D-galactosamine + ATP <=> N-Acetyl-alpha-D-galactosamine 1-phosphate + ADP (R08967, EC 2.7.1.157). Catalysed by N-acetylgalactosamine kinase: GALK2 (115613102).

Name of this pathway: Biosynthesis of nucleotide sugars - Strigops habroptila (Kakapo)
KEGG pathway shab01250
Class: Pathway map

[Modules complete in this genome]
- UDP-Glc biosynthesis, Glc => UDP-Glc (M00549)
- UDP-Gal biosynthesis, Gal => UDP-Gal (M00554)
- UDP-GlcNAc biosynthesis, eukaryotes, Fru-6P => UDP-GlcNAc (M00892)
- CMP-Neu5Ac/Neu5Gc biosynthesis, animals, UDP-GlcNAc => CMP-Neu5Ac => CMP-Neu5Gc (M00955)
- GDP-L-Fuc biosynthesis, GDP-Man => GDP-L-Fuc (M01016)
- UDP-GlcNAc biosynthesis, GlcNAc => UDP-GlcNAc (M01003)
- GDP-Man biosynthesis, Man => GDP-Man (M01015)
- GDP-L-Fuc biosynthesis, L-Fuc => GDP-L-Fuc (M01001)
- GDP-Man biosynthesis, Fru-6P => GDP-Man (M01000)
